Alanine, aspartate and glutamate metabolism in Campylobacter jejuni subsp. jejuni 00-2538
Subsystem of 1380768.3 (emmamglass/PATHGENN), a genome-scale metabolic model of Campylobacter jejuni subsp. jejuni 00-2538. It holds 13 reactions and 16 genes.
The model file names no subsystems; reactions are grouped by the subsystem or pathway that their identifiers have in BiGG, VMH, KEGG or MetaCyc, so a group may be only a fragment of its pathway.
Gene identifiers with a prefix, such as cjn:ICDCCJ07001_1429, appear to be sequence matches in KEGG and can belong to other species.

- 1-Pyrroline-5-carboxylate + 2 H2O + NADP <=> NADPH + L-Glutamate + H+ in the cytosol. (S)-1-Pyrroline-5-Carboxylate:Nadp+ Oxidoreductase (EC 1.5.1.12), encoded by cjn:ICDCCJ07001_1429.
- NADP + 2 L-Glutamate <=> NADPH + 2-Oxoglutarate + L-Glutamine + H+ in the cytosol. GOGAT (EC 1.4.1.13), encoded by cje:Cj0009 or cje:Cj0007.
- H2O + NADP + L-Glutamate <=> NADPH + NH3 + 2-Oxoglutarate + H+ in the cytosol. Glutamate Dehydrogenase 2 (EC 1.4.1.3, 1.4.1.4), encoded by cje:Cj0009 or cje:Cj0007.
- 2-Oxoglutarate + L-Aspartate <=> L-Glutamate + Oxaloacetate in the cytosol. 2-oxoglutarate-glutamate aminotransferase (EC 2.6.1.1), encoded by cje:Cj0762c.
- ATP + NH3 + L-Glutamate => ADP + Phosphate + L-Glutamine + H+ in the cytosol. Glutamate-Ammonia Ligase (EC 6.3.1.2), encoded by cje:Cj0699c.
- H2O + L-Glutamine => NH3 + L-Glutamate in the cytosol. GLUN (EC 3.5.1.2, 3.5.1.38, 6.3.5.4), encoded by cjej:N564_00263 or cje:Cj1494c or haxi:HAALTHF_04080n.
- 2 H2O + NAD + 1-Pyrroline-5-carboxylate <=> NADH + L-Glutamate + H+ in the cytosol. 1-Pyrroline-5-Carboxylate Dehydrogenase (EC 1.5.1.12), encoded by cjn:ICDCCJ07001_1429.
- D-fructose-6-phosphate + L-Glutamine <=> D-Glucosamine phosphate + L-Glutamate in the cytosol. Glucosamine--Fructose-6-Phosphate Aminotransferase (Isomerizing) (EC 2.6.1.16), encoded by cje:Cj1366c or plz:S4054249_18540.
- L-Asparagine + H2O => NH3 + L-Aspartate in the cytosol. ASNN (EC 3.5.1.1, 3.5.1.38), encoded by cjej:N564_00028.
- Citrulline + ATP + L-Aspartate => L-Argininosuccinate + PPi + AMP + 2 H+ in the cytosol. ARGSS (EC 6.3.4.5), encoded by cjej:N564_00650.
- L-Argininosuccinate <=> L-Arginine + Fumarate in the cytosol. 2-(Nomega-L-arginino)succinate arginine-lyase (fumarate-forming) (EC 4.3.2.1), encoded by cjp:A911_04500.
- L-Aspartate <=> NH3 + Fumarate in the cytosol. L-Aspartate ammonia-lyase (EC 3.5.1.38, 4.3.1.1), encoded by caby:Cabys_2095 or cje:Cj0087.
- L-Aspartate <=> D-Aspartate in the cytosol. Aspartate Racemase (EC 5.1.1.13), encoded by cjb:BN148_0085c.